One subsystem of Path2Models BMID000000142241, a genome-scale metabolic model of Leptospirillum ferriphilum (strain ML-04): 1 reaction and 1 gene.
The model assigns no subsystems; reactions are grouped by the KEGG pathway of their KEGG reaction, so a group may be only a fragment of its pathway. Arrows are two-way because the pipeline did not curate directions.

reaction | equation | compartment | EC | gene rule | PMID
4-Carboxymuconolactone carboxy-lyase | H(+) + 2-(carboxylatomethyl)-5-oxo-2,5-dihydro-2-furoate(2-) <-> CO(2) + 5-oxo-4,5-dihydro-2-furylacetate | intracellular | 4.1.1.44 | LFML04_1828 | -

Subsystem: Benzoate degradation